TBepi4208 (celawson87/reverseEcology): Vitamin B6 metabolism
Organism: an organism or community that the file does not name
3 reactions and 4 genes.
The model file names no subsystems; reactions are grouped by the subsystem or pathway that their identifiers have in BiGG, VMH, KEGG or MetaCyc, so a group may be only a fragment of its pathway.

1. O-Phospho-4-hydroxy-L-threonine phospho-lyase (adding water) (rxn03446_c), EC 4.2.3.1
   H2O + 4-(Phosphonooxy)-threonine => Phosphate + H+ + 4-Hydroxy-L-threonine  (cytosol)
   Genes: TBepi4208_CDS_303

2. rxn05144 (rxn05144_c)
   L-Glutamine + Glyceraldehyde3-phosphate + D-Ribulose5-phosphate => 3 H2O + Phosphate + Pyridoxal phosphate + L-Glutamate + 2 H+  (cytosol)
   Genes: TBepi4208_CDS_953 or TBepi4208_CDS_954

3. D-erythrose 4-phosphate:NAD+ oxidoreductase (rxn01331_c), EC 1.2.1.72
   H2O + NAD + D-Erythrose4-phosphate => NADH + 2 H+ + 4-Phosphoerythronate  (cytosol)
   Genes: TBepi4208_CDS_781